One subsystem of Path2Models BMID000000141087, a genome-scale metabolic model of Streptococcus salivarius (strain CCHSS3): 4 reactions and 8 genes.
The model assigns no subsystems; reactions are grouped by the KEGG pathway of their KEGG reaction, so a group may be only a fragment of its pathway. Arrows are two-way because the pipeline did not curate directions.

1. L-Alanine:NAD+ oxidoreductase (deaminating), EC 1.4.1.1
   H2O + L-alanine zwitterion + NAD(+) <-> H(+) + NADH(2-) + NH4(+) + pyruvate  (intracellular)
   Genes: SALIVB_1539 or SALIVB_1752 or MetaCyc_GI6B_1516_MONOMER
   KEGG R00396

2. L-glutamate:NAD+ oxidoreductase (deaminating), EC 1.4.1.2, 1.4.1.3, 1.4.1.4
   H2O + NAD(+) + L-glutamate <-> H(+) + NADH(2-) + NH4(+) + 2-oxoglutarate  (intracellular)
   Genes: SALIVB_0424
   KEGG R00243

3. acetyl-CoA:phosphate acetyltransferase, EC 2.3.1.8
   CoA + acetyl phosphate(2-) <-> acetyl-CoA(4-) + phosphate  (intracellular)
   Genes: SALIVB_0565 or MetaCyc_GI6B_571_MONOMER
   KEGG R00230

4. ATP:acetate phosphotransferase, EC 2.7.2.1, 2.7.2.15
   acetyl phosphate(2-) + ADP <-> acetate + ATP  (intracellular)
   Genes: SALIVB_1994 or MetaCyc_GI6B_1959_MONOMER
   KEGG R00315

Subsystem: Taurine and hypotaurine metabolism